A KEGG organism pathway
Organism: Helicobacter pylori oki898 (Prokaryotes > Bacteria > Campylobacterota > Helicobacter)
The steps and any description are KEGG's general ones. This genome's genes are matched to them by orthology.
Only part of this genome's gene assignments is listed here.

## Reactions
L-Seryl-tRNA(Sec) + Selenophosphoric acid => L-Selenocysteinyl-tRNA(Sec). L-Seryl-tRNA(Sec) + Selenophosphoric acid <=> L-Selenocysteinyl-tRNA(Sec) + Orthophosphate (R08219, EC 2.9.1.1). Catalysed by L-seryl-tRNA(Ser) seleniumtransferase: HPOKI898_07665.
L-Selenocystathionine => Selenohomocysteine. L-Selenocystathionine + H2O <=> Selenohomocysteine + Ammonia + Pyruvate (R04941, EC 4.4.1.13). Catalysed by cysteine-S-conjugate beta-lyase: HPOKI898_00835.
L-Selenomethionine => Selenomethionyl-tRNA(Met). ATP + L-Selenomethionine + tRNA(Met) <=> AMP + Diphosphate + Selenomethionyl-tRNA(Met) (R04773, EC 6.1.1.10). Catalysed by methionyl-tRNA synthetase: HPOKI898_05450.
Selenite => Hydrogen selenide. Hydrogen selenide + 3 NADP+ + 3 H2O <=> Selenite + 3 NADPH + 5 H+ (R03596, EC 1.8.1.9). Catalysed by thioredoxin reductase (NADPH): HPOKI898_02910, HPOKI898_06145.
Methylselenic acid => Methaneselenol. 2 NADPH + 2 H+ + Methylselenic acid <=> 2 NADP+ + 2 H2O + Methaneselenol (R09372, EC 1.8.1.9). Catalysed by thioredoxin reductase (NADPH): HPOKI898_02910, HPOKI898_06145.

Name of this pathway: Selenocompound metabolism - Helicobacter pylori oki898
KEGG pathway hpyj00450
Class: Metabolism > Metabolism of other amino acids
